One subsystem of GCF_000020425.1-checkpoint (canc1993/cheshire-gapfilling), a genome-scale metabolic model of an organism or community that the file does not name: 8 reactions and 10 genes.
The model file names no subsystems; reactions are grouped by the subsystem or pathway that their identifiers have in BiGG, VMH, KEGG or MetaCyc, so a group may be only a fragment of its pathway.

reaction | equation | compartment | EC | gene rule | PMID
Glycerate kinase | ATP + (R)-Glycerate -> D-Glycerate 2-phosphate + ADP + H+ | cytosol | 2.7.1.31 | WP_012577804.1 | -
Phosphoglycerate dehydrogenase | 3-Phospho-D-glycerate + Nicotinamide adenine dinucleotide -> 3-Phosphohydroxypyruvate + H+ + Nicotinamide adenine dinucleotide - reduced | cytosol | 1.1.1.95 | G_WP_012577220_1 or WP_014485161.1 or WP_077323679.1 | -
Phosphoserine transaminase | 3-Phosphohydroxypyruvate + L-Glutamate -> 2-Oxoglutarate + O-Phospho-L-serine | cytosol | 2.6.1.52 | WP_012578412.1 | -
Phosphoserine phosphatase (L-serine) | H2O + O-Phospho-L-serine -> Phosphate + L-Serine | cytosol | 3.1.3.3 | G_WP_012578324_1 or WP_077323860.1 | -
Glycine hydroxymethyltransferase, reversible | L-Serine + 5,6,7,8-Tetrahydrofolate <-> Glycine + H2O + 5,10-Methylenetetrahydrofolate | cytosol | 2.1.2.1 | WP_012578137.1 | -
Glycine C-acetyltransferase | Acetyl-CoA + Glycine <-> L-2-Amino-3-oxobutanoate + Coenzyme A | cytosol | 2.3.1.37 | - | -
L-serine deaminase | L-Serine -> Ammonium + Pyruvate | cytosol | 4.3.1.19 | G_WP_008783028_1 or WP_012578074.1 | -
D-serine deaminase | D-Serine -> Ammonium + Pyruvate | cytosol | 4.3.1.18 | - | -

Subsystem: Glycine and Serine Metabolism